Glycine and Serine Metabolism in an organism or community that the file does not name
Subsystem of SRR9222294.asm1 (Gibbons-Lab/2021_microbiome_course_data), a genome-scale metabolic model of an organism or community that the file does not name. It holds 11 reactions and 12 genes.
The model file names no subsystems; reactions are grouped by the subsystem or pathway that their identifiers have in BiGG, VMH, KEGG or MetaCyc, so a group may be only a fragment of its pathway.

reaction | equation | compartment | EC | gene rule | PMID
Alanine glyoxylate aminotransferase  irreversible | L-Alanine + Glyoxylate <=> Glycine + Pyruvate | cytosol | 2.6.1.44 | k79_51_85 | -
Glycine hydroxymethyltransferase, reversible | L-Serine + 5,6,7,8-Tetrahydrofolate <=> Glycine + H2O + 5,10-Methylenetetrahydrofolate | cytosol | 2.1.2.1 | k79_107_13 | -
(S)-alpha-hydroxyglutarate dehydrogenase | (S)-2-Hydroxyglutarate + Nicotinamide adenine dinucleotide <=> 2-Oxoglutarate + H+ + Nicotinamide adenine dinucleotide - reduced | cytosol | 1.1.1.272, 1.1.1.399 | - | -
Glycerate kinase | ATP + (R)-Glycerate => D-Glycerate 2-phosphate + ADP + H+ | cytosol | 2.7.1.165, 2.7.1.31 | k79_183_202 | -
Phosphoglycerate dehydrogenase | 3-Phospho-D-glycerate + Nicotinamide adenine dinucleotide => 3-Phosphohydroxypyruvate + H+ + Nicotinamide adenine dinucleotide - reduced | cytosol | 1.1.1.95 | k79_76_3 | -
Phosphoserine transaminase | 3-Phosphohydroxypyruvate + L-Glutamate => 2-Oxoglutarate + O-Phospho-L-serine | cytosol | 2.6.1.52 | k79_51_85 | -
Phosphoserine phosphatase (L-serine) | H2O + O-Phospho-L-serine => Phosphate + L-Serine | cytosol | 3.1.3.3 | k79_164_52 or k79_173_38 or k79_51_50 or k79_79_2 | -
L-serine deaminase | L-Serine => Ammonium + Pyruvate | cytosol | 4.3.1.15, 4.3.1.17, 4.3.1.19 | k79_150_15 or k79_180_26 | -
Sarcosine oxidase | H2O + O2 + Sarcosine => Formaldehyde + Glycine + Hydrogen peroxide | cytosol | 1.5.3.1 | k79_103_15 | -
D-serine deaminase | D-Serine => Ammonium + Pyruvate | cytosol | 4.3.1.18 | k79_180_26 | -
L-threonine dehydrogenase | Nicotinamide adenine dinucleotide + L-Threonine => L-2-Amino-3-oxobutanoate + H+ + Nicotinamide adenine dinucleotide - reduced | cytosol | 1.1.1.103 | k79_25_18 | -

Genes: k79_51_85, k79_107_13, k79_183_202, k79_76_3, k79_164_52, k79_173_38, k79_51_50, k79_79_2, k79_103_15, k79_180_26, k79_150_15, k79_25_18